One subsystem of 4F10 (sirno/niche_expansion_data), a genome-scale metabolic model of an organism or community that the file does not name: 3 reactions and 2 genes.
The model file names no subsystems; reactions are grouped by the subsystem or pathway that their identifiers have in BiGG, VMH, KEGG or MetaCyc, so a group may be only a fragment of its pathway.

1. D Fructose 1 phosphate D glyceraldehyde 3 phosphate lyase, EC 4.1.2.13
   D-Fructose 1-phosphate <=> Dihydroxyacetone phosphate + D-Glyceraldehyde  (cytosol)

2. Mannose 1 phosphate guanylyltransferase, EC 2.7.7.13
   GTP + H+ + D-Mannose 1-phosphate => GDP-D-mannose + Diphosphate  (cytosol)
   Genes: SEED_fig_6666666_336700_peg_2045

3. D sorbitol dehydrogenase  D fructose producing, EC 1.1.1.15
   Nicotinamide adenine dinucleotide + D-Sorbitol => D-Fructose + H+ + Nicotinamide adenine dinucleotide - reduced  (cytosol)
   Genes: SEED_fig_6666666_336700_peg_3058

Subsystem: Fructose and mannose metabolism